# Metabolic pathways - Vitreoscilla filiformis (part 5 of 7)
KEGG pathway vff01100
Organism: Vitreoscilla filiformis (Prokaryotes > Bacteria > Betaproteobacteria > Vitreoscilla)
Derived from the reference map by orthology, which does not show that the pathway is active here.

CDP-Tyv biosynthesis, Glc-1P => CDP-Par => CDP-Tyv (module M01029, partly present):
(3) CDP-4-dehydro-6-deoxy-D-glucose <=> CDP-4-dehydro-3,6-dideoxy-D-glucose. CDP-4-dehydro-3,6-dideoxy-D-glucose + NAD+ + H2O <=> CDP-4-dehydro-6-deoxy-D-glucose + NADH + H+ (R03391, EC 1.17.1.1). Catalysed by CDP-4-dehydro-6-deoxyglucose reductase, E3: VITFI_CDS2974; CDP-4-dehydro-6-deoxyglucose reductase, E1: VITFI_CDS3046. Alternatively: CDP-4-dehydro-3,6-dideoxy-D-glucose + NADP+ + H2O <=> CDP-4-dehydro-6-deoxy-D-glucose + NADPH + H+ (R03392, EC 1.17.1.1). Catalysed by CDP-4-dehydro-6-deoxyglucose reductase, E3: VITFI_CDS2974; CDP-4-dehydro-6-deoxyglucose reductase, E1: VITFI_CDS3046.
(4) CDP-4-dehydro-3,6-dideoxy-D-glucose <=> CDP-3,6-dideoxy-D-glucose. Reaction R04265. No gene is listed for this step.
(5) CDP-3,6-dideoxy-D-glucose <=> CDP-3,6-dideoxy-D-mannose. Reaction R04266. No gene is listed for this step.

UDP-ManNAc3NAcA biosynthesis, UDP-GlcNAc => UDP-ManNAc3NAcA (module M01035, partly present):
(1) UDP-N-acetyl-alpha-D-glucosamine <=> UDP-N-acetyl-2-amino-2-deoxy-D-glucuronate. UDP-N-acetyl-alpha-D-glucosamine + 2 NAD+ + H2O <=> UDP-N-acetyl-2-amino-2-deoxy-D-glucuronate + 2 NADH + 2 H+ (R00421, EC 1.1.1.136). Catalysed by UDP-N-acetyl-D-glucosamine/UDP-N-acetyl-D-galactosamine dehydrogenase: VITFI_CDS0484.
(2) UDP-N-acetyl-2-amino-2-deoxy-D-glucuronate <=> UDP-2-acetamido-2-deoxy-alpha-D-ribo-hex-3-uluronate. UDP-N-acetyl-2-amino-2-deoxy-D-glucuronate + NAD+ <=> UDP-2-acetamido-2-deoxy-alpha-D-ribo-hex-3-uluronate + NADH + H+ (R10140, EC 1.1.1.335). Catalysed by UDP-N-acetyl-2-amino-2-deoxyglucuronate dehydrogenase: VITFI_CDS0485.
(3) UDP-2-acetamido-2-deoxy-alpha-D-ribo-hex-3-uluronate <=> UDP-2-acetamido-3-amino-2,3-dideoxy-alpha-D-glucuronate. UDP-2-acetamido-2-deoxy-alpha-D-ribo-hex-3-uluronate + L-Glutamate <=> UDP-2-acetamido-3-amino-2,3-dideoxy-alpha-D-glucuronate + 2-Oxoglutarate (R10141, EC 2.6.1.98). Catalysed by UDP-2-acetamido-2-deoxy-ribo-hexuluronate aminotransferase: VITFI_CDS0489.
(4) UDP-2-acetamido-3-amino-2,3-dideoxy-alpha-D-glucuronate <=> UDP-2,3-diacetamido-2,3-dideoxy-alpha-D-glucuronate. Acetyl-CoA + UDP-2-acetamido-3-amino-2,3-dideoxy-alpha-D-glucuronate <=> CoA + UDP-2,3-diacetamido-2,3-dideoxy-alpha-D-glucuronate (R10100, EC 2.3.1.201). Catalysed by UDP-2-acetamido-3-amino-2,3-dideoxy-glucuronate N-acetyltransferase: VITFI_CDS0486.
(5) UDP-2,3-diacetamido-2,3-dideoxy-alpha-D-glucuronate <=> UDP-2,3-diacetamido-2,3-dideoxy-alpha-D-mannuronate. Reaction R09600. No gene is listed for this step.

GABA (gamma-Aminobutyrate) shunt (module M00027, partly present):
(1) L-Glutamate <=> 4-Aminobutanoate. Reaction R00261. No gene is listed for this step.
(2) 4-Aminobutanoate <=> Succinate semialdehyde. 4-Aminobutanoate + 2-Oxoglutarate <=> Succinate semialdehyde + L-Glutamate (R01648, EC 2.6.1.19). Catalysed by 4-aminobutyrate aminotransferase / (S)-3-amino-2-methylpropionate transaminase / 5-aminovalerate transaminase: VITFI_CDS3051.
(3) Succinate semialdehyde <=> Succinate. Succinate semialdehyde + NAD+ + H2O <=> Succinate + NADH + H+ (R00713, EC 1.2.1.16). Catalysed by succinate-semialdehyde dehydrogenase / glutarate-semialdehyde dehydrogenase: VITFI_CDS3056. Alternatively: Succinate semialdehyde + NADP+ + H2O <=> Succinate + NADPH + H+ (R00714, EC 1.2.1.16, 1.2.1.79). Catalysed by succinate-semialdehyde dehydrogenase / glutarate-semialdehyde dehydrogenase: VITFI_CDS3056.

Methionine degradation (module M00035, partly present):
(1) L-Methionine <=> S-Adenosyl-L-methionine. Orthophosphate + Diphosphate + S-Adenosyl-L-methionine <=> ATP + L-Methionine + H2O (R00177, EC 2.5.1.6). Catalysed by S-adenosylmethionine synthetase: VITFI_CDS0826.
(2) S-Adenosyl-L-methionine <=> S-Adenosyl-L-homocysteine. S-Adenosyl-L-methionine + DNA cytosine <=> S-Adenosyl-L-homocysteine + 5-Methylcytosine in DNA (R04858, EC 2.1.1.37). Catalysed by DNA (cytosine-5)-methyltransferase 1: VITFI_CDS2195, VITFI_CDS2567.
(3) S-Adenosyl-L-homocysteine <=> L-Homocysteine. S-Adenosyl-L-homocysteine + H2O <=> Adenosine + L-Homocysteine (R00192, EC 3.13.2.1). Catalysed by adenosylhomocysteinase: VITFI_CDS1342.
(4) L-Serine + L-Homocysteine <=> L-Cystathionine. Reaction R01290. No gene is listed for this step.

C1-unit interconversion, prokaryotes (module M00140, partly present):
(1) Tetrahydrofolate <=> 5,10-Methylenetetrahydrofolate. Reaction R00945 (VITFI_CDS1692), as in step 1 of module M00346.
(2) 5,10-Methylenetetrahydrofolate <=> 5,10-Methenyltetrahydrofolate. 5,10-Methylenetetrahydrofolate + NADP+ <=> 5,10-Methenyltetrahydrofolate + NADPH (R01220, EC 1.5.1.5). Catalysed by methylenetetrahydrofolate dehydrogenase (NADP+) / methenyltetrahydrofolate cyclohydrolase: VITFI_CDS2433.
(3) 5,10-Methenyltetrahydrofolate <=> 10-Formyltetrahydrofolate. 5,10-Methenyltetrahydrofolate + H2O <=> 10-Formyltetrahydrofolate + H+ (R01655, EC 3.5.4.9). Catalysed by methylenetetrahydrofolate dehydrogenase (NADP+) / methenyltetrahydrofolate cyclohydrolase: VITFI_CDS2433.
(4) 10-Formyltetrahydrofolate <=> Tetrahydrofolate. Reaction R00943. No gene is listed for this step.

Entner-Doudoroff pathway, glucose-6P => glyceraldehyde-3P + pyruvate (module M00008, partly present):
(1) beta-D-Glucose 6-phosphate <=> D-Glucono-1,5-lactone 6-phosphate. Reaction R02736 (VITFI_CDS0272), as in step 1 of module M00004.
(2) D-Glucono-1,5-lactone 6-phosphate <=> 6-Phospho-D-gluconate. Reaction R02035. No gene is listed for this step.
(3) 6-Phospho-D-gluconate <=> 2-Dehydro-3-deoxy-6-phospho-D-gluconate. 6-Phospho-D-gluconate <=> 2-Dehydro-3-deoxy-6-phospho-D-gluconate + H2O (R02036, EC 4.2.1.12). Catalysed by phosphogluconate dehydratase: VITFI_CDS0418.
(4) 2-Dehydro-3-deoxy-6-phospho-D-gluconate <=> D-Glyceraldehyde 3-phosphate + Pyruvate (R05605, EC 4.1.2.14). Catalysed by 2-dehydro-3-deoxyphosphogluconate aldolase / (4S)-4-hydroxy-2-oxoglutarate aldolase: VITFI_CDS0419.

Isoleucine biosynthesis, pyruvate => 2-oxobutanoate (module M00535, partly present):
(1) Pyruvate <=> (R)-2-Methylmalate. Reaction R07399. No gene is listed for this step.
(2) (R)-2-Methylmalate <=> 2-Methylmaleate. (R)-2-Methylmalate <=> 2-Methylmaleate + H2O (R03896, EC 4.2.1.35). Catalysed by 3-isopropylmalate/(R)-2-methylmalate dehydratase large subunit: VITFI_CDS2939; 3-isopropylmalate/(R)-2-methylmalate dehydratase small subunit: VITFI_CDS2938.
(3) 2-Methylmaleate <=> D-erythro-3-Methylmalate. 2-Methylmaleate + H2O <=> D-erythro-3-Methylmalate (R03898, EC 4.2.1.35). Catalysed by 3-isopropylmalate/(R)-2-methylmalate dehydratase large subunit: VITFI_CDS2939; 3-isopropylmalate/(R)-2-methylmalate dehydratase small subunit: VITFI_CDS2938.
(4) D-erythro-3-Methylmalate <=> 2-Oxobutanoate. 2-Oxobutanoate + CO2 + NADH + H+ <=> D-erythro-3-Methylmalate + NAD+ (R00994, EC 1.1.1.85). Catalysed by 3-isopropylmalate dehydrogenase: VITFI_CDS2937.

Thiamine salvage pathway, HMP/HET => TMP (module M00899, partly present):
(1) 5-(2-Hydroxyethyl)-4-methylthiazole <=> 4-Methyl-5-(2-phosphooxyethyl)thiazole. Reaction R04448. No gene is listed for this step.
(2) New starting compound: 4-Amino-5-hydroxymethyl-2-methylpyrimidine <=> 4-Amino-2-methyl-5-(phosphooxymethyl)pyrimidine. ATP + 4-Amino-5-hydroxymethyl-2-methylpyrimidine <=> ADP + 4-Amino-2-methyl-5-(phosphooxymethyl)pyrimidine (R03471, EC 2.7.1.49). Catalysed by hydroxymethylpyrimidine/phosphomethylpyrimidine kinase: VITFI_CDS3075; hydroxymethylpyrimidine kinase / phosphomethylpyrimidine kinase / thiamine-phosphate diphosphorylase: VITFI_CDS0797.
(3) 4-Amino-2-methyl-5-(phosphooxymethyl)pyrimidine <=> 4-Amino-5-hydroxymethyl-2-methylpyrimidine diphosphate. Reaction R04509 (VITFI_CDS3075, VITFI_CDS0797), as in step 7 of module M00895.
(4) 4-Amino-5-hydroxymethyl-2-methylpyrimidine diphosphate + 4-Methyl-5-(2-phosphooxyethyl)thiazole <=> Thiamin monophosphate. 4-Amino-5-hydroxymethyl-2-methylpyrimidine diphosphate + 4-Methyl-5-(2-phosphooxyethyl)thiazole <=> Diphosphate + Thiamin monophosphate (R03223, EC 2.5.1.3). Catalysed by hydroxymethylpyrimidine kinase / phosphomethylpyrimidine kinase / thiamine-phosphate diphosphorylase: VITFI_CDS0797.

Dimethylsulfoniopropionate (DMSP) degradation, demethylation pathway, DMSP => methanethiol (module M00990, partly present):
(1) S,S-Dimethyl-beta-propiothetin <=> 3-(Methylthio)propanoate. Reaction R10333. No gene is listed for this step.
(2) 3-(Methylthio)propanoate <=> 3-(Methylthio)propanoyl-CoA. ATP + 3-(Methylthio)propanoate + CoA <=> AMP + Diphosphate + 3-(Methylthio)propanoyl-CoA (R10820, EC 6.2.1.44). Catalysed by 3-(methylthio)propionyl---CoA ligase: VITFI_CDS1156.
(3) 3-(Methylthio)propanoyl-CoA <=> 3-(Methylthio)acryloyl-CoA. 3-(Methylthio)propanoyl-CoA + Acceptor <=> 3-(Methylthio)acryloyl-CoA + Reduced acceptor (R11130, EC 1.3.99.41). Catalysed by 3-(methylsulfanyl)propanoyl-CoA dehydrogenase: VITFI_CDS1155, VITFI_CDS2854.
(4) 3-(Methylthio)acryloyl-CoA <=> Methanethiol + Acetaldehyde. 3-(Methylthio)acryloyl-CoA + 2 H2O <=> Acetaldehyde + Methanethiol + CoA + CO2 (R10936, EC 4.2.1.155). Catalysed by (methylthio)acryloyl-CoA hydratase: VITFI_CDS3132.

C10-C20 isoprenoid biosynthesis, bacteria (module M00364, partly present):
(1) Dimethylallyl diphosphate + Isopentenyl diphosphate <=> Geranyl diphosphate. Dimethylallyl diphosphate + Isopentenyl diphosphate <=> Diphosphate + Geranyl diphosphate (R01658, EC 2.5.1.1). Catalysed by farnesyl diphosphate synthase: VITFI_CDS1681.
(2) Geranyl diphosphate + Isopentenyl diphosphate <=> trans,trans-Farnesyl diphosphate. Geranyl diphosphate + Isopentenyl diphosphate <=> Diphosphate + trans,trans-Farnesyl diphosphate (R02003, EC 2.5.1.10). Catalysed by farnesyl diphosphate synthase: VITFI_CDS1681.
(3) trans,trans-Farnesyl diphosphate + Isopentenyl diphosphate <=> Geranylgeranyl diphosphate. Reaction R02061. No gene is listed for this step.

Propanoyl-CoA metabolism, propanoyl-CoA => succinyl-CoA (module M00741, partly present):
(1) Propanoyl-CoA <=> (S)-Methylmalonyl-CoA. ATP + Propanoyl-CoA + HCO3- <=> ADP + Orthophosphate + (S)-Methylmalonyl-CoA (R01859, EC 6.4.1.3). Catalysed by propionyl-CoA carboxylase alpha subunit: VITFI_CDS2950; propionyl-CoA carboxylase beta subunit: VITFI_CDS2951.
(2) (S)-Methylmalonyl-CoA <=> (R)-Methylmalonyl-CoA. Reaction R02765. No gene is listed for this step.
(3) (R)-Methylmalonyl-CoA <=> Succinyl-CoA (R00833, EC 5.4.99.2). Catalysed by methylmalonyl-CoA mutase: VITFI_CDS2954.

Glycogen degradation, glycogen => glucose-6P (module M00855, partly present):
(1) Starch <=> D-Glucose 1-phosphate. Starch + Orthophosphate <=> Amylose + D-Glucose 1-phosphate (R02111, EC 2.4.1.1). Catalysed by glycogen phosphorylase: VITFI_CDS1764.
(2) D-Glucose 1-phosphate <=> D-Glucose 6-phosphate (R08639, EC 5.4.2.2). Catalysed by phosphoglucomutase: VITFI_CDS3306.

GDP-DDmanHep biosynthesis, sedoheptulose-7P => GDP-DDmanHep (module M01028, partly present):
(1) Sedoheptulose 7-phosphate <=> D-glycero-alpha-D-manno-Heptose 7-phosphate (R09769, EC 5.3.1.28). Catalysed by D-sedoheptulose 7-phosphate isomerase: VITFI_CDS0702, VITFI_CDS2398.
(2) D-glycero-alpha-D-manno-Heptose 7-phosphate <=> D-glycero-alpha-D-manno-Heptose 1,7-bisphosphate. Reaction R09770. No gene is listed for this step.
(3) D-glycero-alpha-D-manno-Heptose 1,7-bisphosphate <=> D-glycero-alpha-D-manno-Heptose 1-phosphate. D-glycero-alpha-D-manno-Heptose 1,7-bisphosphate + H2O <=> D-glycero-alpha-D-manno-Heptose 1-phosphate + Orthophosphate (R09771, EC 3.1.3.83). Catalysed by D-glycero-D-manno-heptose 1,7-bisphosphate phosphatase: VITFI_CDS1460, VITFI_CDS2400.
(4) D-glycero-alpha-D-manno-Heptose 1-phosphate <=> GDP-D-glycero-alpha-D-manno-heptose. Reaction R09772. No gene is listed for this step.

Further reactions:
- (25R)-3alpha,7alpha,12alpha-Trihydroxy-5beta-cholestan-26-oyl-CoA <=> (25S)-3alpha,7alpha,12alpha-Trihydroxy-5beta-cholestan-26-oyl-CoA (R08734, EC 5.1.99.4). Catalysed by alpha-methylacyl-CoA racemase: VITFI_CDS1172.
- (25R)-3alpha,7alpha-Dihydroxy-5beta-cholestanoyl-CoA <=> (25S)-3alpha,7alpha-Dihydroxy-5beta-cholestanoyl-CoA (R08739, EC 5.1.99.4). Catalysed by alpha-methylacyl-CoA racemase: VITFI_CDS1172.
- 3-Hydroxypropionyl-CoA <=> Propenoyl-CoA. 3-Hydroxypropionyl-CoA <=> Propenoyl-CoA + H2O (R03045, EC 4.2.1.17). Catalysed by enoyl-CoA hydratase: VITFI_CDS3210.
- Propenoyl-CoA <=> Propanoyl-CoA. Propanoyl-CoA + NADP+ <=> Propenoyl-CoA + NADPH + H+ (R00919, EC 1.3.1.-). Catalysed by acrylyl-CoA reductase (NADPH): VITFI_CDS0429.
- 3-Oxo-OPC8-CoA <=> OPC6-CoA. OPC6-CoA + Acetyl-CoA <=> CoA + 3-Oxo-OPC8-CoA (R07891, EC 2.3.1.16). Catalysed by acetyl-CoA acyltransferase: VITFI_CDS2852.
- 3-Oxo-OPC6-CoA <=> OPC4-CoA. OPC4-CoA + Acetyl-CoA <=> CoA + 3-Oxo-OPC6-CoA (R07895, EC 2.3.1.16). Catalysed by acetyl-CoA acyltransferase: VITFI_CDS2852.
- 3-Oxo-OPC4-CoA <=> (+)-7-Isojasmonic acid CoA. (+)-7-Isojasmonic acid CoA + Acetyl-CoA <=> CoA + 3-Oxo-OPC4-CoA (R07899, EC 2.3.1.16). Catalysed by acetyl-CoA acyltransferase: VITFI_CDS2852.
- 2-Oxoglutarate + Acetyl-CoA <=> (R)-2-Hydroxybutane-1,2,4-tricarboxylate. Acetyl-CoA + H2O + 2-Oxoglutarate <=> (R)-2-Hydroxybutane-1,2,4-tricarboxylate + CoA (R00271, EC 2.3.3.14). Catalysed by homocitrate synthase NifV: VITFI_CDS1636.
- Acetoacetyl-CoA <=> (R)-3-Hydroxybutanoyl-CoA. (R)-3-Hydroxybutanoyl-CoA + NADP+ <=> Acetoacetyl-CoA + NADPH + H+ (R01977, EC 1.1.1.36). Catalysed by acetoacetyl-CoA reductase: VITFI_CDS2053.
- (R)-3-Hydroxybutanoyl-CoA <=> Crotonoyl-CoA. (R)-3-Hydroxybutanoyl-CoA <=> Crotonoyl-CoA + H2O (R03027, EC 4.2.1.55). Catalysed by 3-hydroxybutyryl-CoA dehydratase: VITFI_CDS1154.
- 2-Oxoglutarate <=> L-Glutamate. L-Glutamate + NADP+ + H2O <=> 2-Oxoglutarate + Ammonia + NADPH + H+ (R00248, EC 1.4.1.13, 1.4.1.3). Catalysed by glutamate dehydrogenase (NAD(P)+): VITFI_CDS0426; glutamate synthase (NADPH) large chain: VITFI_CDS0281; glutamate synthase (NADPH) small chain: VITFI_CDS0280.
- 5'-Methylthioadenosine <=> S-Methyl-5-thio-D-ribose 1-phosphate. 5'-Methylthioadenosine + Orthophosphate <=> Adenine + S-Methyl-5-thio-D-ribose 1-phosphate (R01402, EC 2.4.2.28). Catalysed by purine-nucleoside/S-methyl-5'-thioadenosine phosphorylase / adenosine deaminase: VITFI_CDS2049.
- 4-Methylthio-2-oxobutanoic acid <=> L-Methionine. 4-Methylthio-2-oxobutanoic acid + L-Glutamate <=> L-Methionine + 2-Oxoglutarate (R07396, EC 2.6.1.57). Catalysed by aromatic-amino-acid transaminase: VITFI_CDS1219, VITFI_CDS1932.
- Geranylgeranyl diphosphate <=> Prephytoene diphosphate. 2 Geranylgeranyl diphosphate <=> Diphosphate + Prephytoene diphosphate (R02065, EC 2.5.1.32). Catalysed by 15-cis-phytoene synthase: VITFI_CDS2494.
- Prephytoene diphosphate <=> 15-cis-Phytoene. Prephytoene diphosphate <=> Diphosphate + 15-cis-Phytoene (R04218, EC 2.5.1.32). Catalysed by 15-cis-phytoene synthase: VITFI_CDS2494.
- trans-Anhydromevalonate 5-phosphate <=> Isopentenyl phosphate. trans-Anhydromevalonate 5-phosphate <=> Isopentenyl phosphate + CO2 (R12895, EC 4.1.1.126). Catalysed by flavin prenyltransferase: VITFI_CDS3108.
- 5-Aminopentanoate <=> 5-Oxopentanoate. 5-Aminopentanoate + 2-Oxoglutarate <=> 5-Oxopentanoate + L-Glutamate (R02274, EC 2.6.1.48). Catalysed by 4-aminobutyrate aminotransferase / (S)-3-amino-2-methylpropionate transaminase / 5-aminovalerate transaminase: VITFI_CDS3051.
- 5-Oxopentanoate <=> Glutarate. 5-Oxopentanoate + NAD+ + H2O <=> Glutarate + NADH + H+ (R02401, EC 1.2.1.20). Catalysed by succinate-semialdehyde dehydrogenase / glutarate-semialdehyde dehydrogenase: VITFI_CDS3056.
- Glutarate <=> Glutaryl-CoA. Glutarate + Succinyl-CoA <=> Glutaryl-CoA + Succinate (R13035, EC 2.8.3.-). Catalysed by glutaryl-CoA transferase: VITFI_CDS2992.
- Glutaryl-CoA <=> Crotonoyl-CoA. Glutaryl-CoA + Electron-transferring flavoprotein <=> Crotonoyl-CoA + Reduced electron-transferring flavoprotein + CO2 (R02488, EC 1.3.8.6). Catalysed by glutaryl-CoA dehydrogenase: VITFI_CDS2991.
- L-2-Aminoadipate <=> 2-Oxoadipate. L-2-Aminoadipate + 2-Oxoglutarate <=> 2-Oxoadipate + L-Glutamate (R01939, EC 2.6.1.39). Catalysed by 2-aminoadipate transaminase: VITFI_CDS0316.
- D-Ribulose 1,5-bisphosphate <=> 2-Phosphoglycolate + 3-Phospho-D-glycerate. D-Ribulose 1,5-bisphosphate + Oxygen <=> 3-Phospho-D-glycerate + 2-Phosphoglycolate (R03140, EC 4.1.1.39). Catalysed by ribulose-bisphosphate carboxylase large chain: VITFI_CDS1042; ribulose-bisphosphate carboxylase small chain: VITFI_CDS1043.
- 2-Phosphoglycolate <=> Glycolate. 2-Phosphoglycolate + H2O <=> Glycolate + Orthophosphate (R01334, EC 3.1.3.18). Catalysed by phosphoglycolate phosphatase: VITFI_CDS0466, VITFI_CDS0602, VITFI_CDS0776.
- Glycolate + Oxygen <=> Glyoxylate + Hydrogen peroxide (R00475, EC 1.1.3.15). Catalysed by glycolate dehydrogenase FAD-linked subunit: VITFI_CDS1394, VITFI_CDS3458; glycolate dehydrogenase FAD-binding subunit: VITFI_CDS1393, VITFI_CDS3457; glycolate dehydrogenase iron-sulfur subunit: VITFI_CDS1392, VITFI_CDS3456.
- Glyoxylate + L-Glutamate <=> 2-Oxoglutarate + Glycine. Glycine + 2-Oxoglutarate <=> Glyoxylate + L-Glutamate (R00372, EC 2.6.1.-). Catalysed by 2-aminoadipate transaminase: VITFI_CDS0316.
- Glyoxylate <=> Glycine. L-Alanine + Glyoxylate <=> Pyruvate + Glycine (R00369, EC 2.6.1.-). Catalysed by 2-aminoadipate transaminase: VITFI_CDS0316.
- Hydroxypyruvate <=> D-Glycerate. D-Glycerate + NADP+ <=> Hydroxypyruvate + NADPH + H+ (R01392, EC 1.1.1.79, 1.1.1.81). Catalysed by glyoxylate/hydroxypyruvate/2-ketogluconate reductase: VITFI_CDS2430.
- 1,4-Dihydroxy-2-naphthoate + all-trans-Polyprenyl diphosphate <=> Demethylmenaquinol. all-trans-Polyprenyl diphosphate + 1,4-Dihydroxy-2-naphthoate <=> Demethylmenaquinol + Diphosphate + CO2 (R10757, EC 2.5.1.74). Catalysed by 1,4-dihydroxy-2-naphthoate polyprenyltransferase: VITFI_CDS3020.
- Demethylmenaquinol <=> Menaquinol. Demethylmenaquinol + S-Adenosyl-L-methionine <=> Menaquinol + S-Adenosyl-L-homocysteine (R09736, EC 2.1.1.163). Catalysed by demethylmenaquinone methyltransferase / 2-methoxy-6-polyprenyl-1,4-benzoquinol methylase: VITFI_CDS3008.
- UDP-glucose <=> UDP-glucuronate. UDP-glucose + H2O + 2 NAD+ <=> UDP-glucuronate + 2 NADH + 2 H+ (R00286, EC 1.1.1.22). Catalysed by UDPglucose 6-dehydrogenase: VITFI_CDS1305.
- trans-Cinnamate <=> cis-3-(3-Carboxyethenyl)-3,5-cyclohexadiene-1,2-diol. trans-Cinnamate + Oxygen + NADH + H+ <=> cis-3-(3-Carboxyethenyl)-3,5-cyclohexadiene-1,2-diol + NAD+ (R06783, EC 1.14.12.19). Catalysed by 3-phenylpropionate/trans-cinnamate dioxygenase ferredoxin reductase component: VITFI_CDS3231.
- trans-3-Hydroxycinnamate <=> trans-2,3-Dihydroxycinnamate. trans-3-Hydroxycinnamate + Oxygen + NADH + H+ <=> trans-2,3-Dihydroxycinnamate + H2O + NAD+ (R06787, EC 1.14.13.127). Catalysed by 3-(3-hydroxy-phenyl)propionate hydroxylase: VITFI_CDS0230.
- Coproporphyrin III <=> Fe-coproporphyrin III. Fe-coproporphyrin III + 2 H+ <=> Coproporphyrin III + Fe2+ (R11329, EC 4.99.1.9). Catalysed by protoporphyrin/coproporphyrin ferrochelatase: VITFI_CDS2279.
- Pyruvate <=> L-Alanine. L-Alanine + 2-Oxoglutarate <=> Pyruvate + L-Glutamate (R00258, EC 2.6.1.2). Catalysed by alanine-synthesizing transaminase: VITFI_CDS2624.
- Anthraniloyl-CoA <=> 2-Methylquinolin-4-ol. Anthraniloyl-CoA + 2 Malonyl-CoA <=> 2-Methylquinolin-4-ol + 3 CO2 + 3 CoA (R12049, EC 2.3.1.-). Catalysed by acyl carrier protein: VITFI_CDS0447.
- Indoleglycerol phosphate <=> Indole. Indoleglycerol phosphate <=> Indole + D-Glyceraldehyde 3-phosphate (R02340, EC 4.2.1.20). Catalysed by tryptophan synthase alpha chain: VITFI_CDS2931; tryptophan synthase beta chain: VITFI_CDS2932; tryptophan synthase beta chain: VITFI_CDS1583.
- Nitrogen <=> Ammonia. 16 ATP + Nitrogen + 8 Reduced ferredoxin + 8 H+ + 16 H2O <=> 16 Orthophosphate + 16 ADP + 8 Oxidized ferredoxin + 2 Ammonia + Hydrogen (R05185, EC 1.18.6.1). Catalysed by nitrogenase molybdenum-iron protein alpha chain: VITFI_CDS0583; nitrogenase iron protein NifH: VITFI_CDS0584; nitrogenase molybdenum-iron protein beta chain: VITFI_CDS0582.
- Acetyl phosphate <=> Acetyl-CoA. Acetyl-CoA + Orthophosphate <=> CoA + Acetyl phosphate (R00230, EC 2.3.1.8). Catalysed by phosphate acetyltransferase: VITFI_CDS0891.
- Acetate <=> Acetyl-CoA. ATP + Acetate + CoA <=> AMP + Diphosphate + Acetyl-CoA (R00235, EC 6.2.1.1). Catalysed by acetyl-CoA synthetase: VITFI_CDS2558.
- 2-Aminomuconate semialdehyde <=> 2-Aminomuconate. 2-Aminomuconate semialdehyde + NAD+ + H2O <=> 2-Aminomuconate + H+ + NADH (R03889, EC 1.2.1.32). Catalysed by aminomuconate-semialdehyde/2-hydroxymuconate-6-semialdehyde dehydrogenase: VITFI_CDS1391.
- 5,10-Methylenetetrahydrofolate <=> 5-Methyltetrahydrofolate. 5-Methyltetrahydrofolate + NAD+ <=> 5,10-Methylenetetrahydrofolate + NADH + H+ (R07168, EC 1.5.1.54). Catalysed by methylenetetrahydrofolate reductase (NADH): VITFI_CDS1346.
- Thiamin monophosphate <=> Thiamine. Thiamin monophosphate + H2O <=> Thiamine + Orthophosphate (R02135, EC 3.1.3.100). Catalysed by ribosome biogenesis GTPase / thiamine phosphate phosphatase: VITFI_CDS2522.
- 3-Ureidopropionate <=> beta-Alanine. 3-Ureidopropionate + H2O <=> beta-Alanine + CO2 + Ammonia (R00905, EC 3.5.1.6). Catalysed by beta-ureidopropionase / N-carbamoyl-L-amino-acid hydrolase: VITFI_CDS1990.
- (R)-3-Ureidoisobutyrate <=> (R)-3-Amino-2-methylpropanoate. (R)-3-Ureidoisobutyrate + H2O <=> (R)-3-Amino-2-methylpropanoate + CO2 + Ammonia (R04666, EC 3.5.1.6). Catalysed by beta-ureidopropionase / N-carbamoyl-L-amino-acid hydrolase: VITFI_CDS1990.
- 5-Hydroxyisourate <=> 5-Hydroxy-2-oxo-4-ureido-2,5-dihydro-1H-imidazole-5-carboxylate. 5-Hydroxyisourate + H2O <=> 5-Hydroxy-2-oxo-4-ureido-2,5-dihydro-1H-imidazole-5-carboxylate (R06601, EC 3.5.2.17). Catalysed by 5-hydroxyisourate hydrolase: VITFI_CDS1987.
- (S)-Allantoin <=> Allantoate. (S)-Allantoin + H2O <=> Allantoate (R02425, EC 3.5.2.5). Catalysed by allantoinase: VITFI_CDS1989.
- Starch <=> Maltodextrin. Starch + n H2O <=> (n+1) Maltodextrin (R11261, EC 3.2.1.68). Catalysed by isoamylase: VITFI_CDS1761.
- L-Threonine <=> 2-Oxobutanoate. L-Threonine <=> 2-Oxobutanoate + Ammonia (R00996, EC 4.3.1.19). Catalysed by threonine dehydratase: VITFI_CDS2872.
- 7,8-Dihydroneopterin 3'-triphosphate <=> 6-Pyruvoyltetrahydropterin. 7,8-Dihydroneopterin 3'-triphosphate <=> 6-Pyruvoyltetrahydropterin + Triphosphate (R04286, EC 4.2.3.12). Catalysed by 6-pyruvoyltetrahydropterin/6-carboxytetrahydropterin synthase: VITFI_CDS2792.
- Ammonia <=> L-Glutamine. ATP + L-Glutamate + Ammonia <=> ADP + Orthophosphate + L-Glutamine (R00253, EC 6.3.1.2). Catalysed by glutamine synthetase: VITFI_CDS1862, VITFI_CDS2201, VITFI_CDS2209, VITFI_CDS2241.
- (2R)-3-Sulfolactate <=> 3-Sulfopyruvate. (2R)-3-Sulfolactate + NAD+ <=> 3-Sulfopyruvate + NADH + H+ (R07136, EC 1.1.1.37). Catalysed by malate dehydrogenase: VITFI_CDS2968.
- L-Arginine <=> L-Ornithine + Urea. L-Arginine + H2O <=> L-Ornithine + Urea (R00551, EC 3.5.3.1). Catalysed by arginase: VITFI_CDS1727.
- Propanoyl-CoA <=> Propenoyl-CoA. Electron-transferring flavoprotein + Propanoyl-CoA <=> Reduced electron-transferring flavoprotein + Propenoyl-CoA (R04432, EC 1.3.8.1). Catalysed by butyryl-CoA dehydrogenase: VITFI_CDS1171.
- 3-Oxopropanoate <=> Acetyl-CoA. 3-Oxopropanoate + CoA + NAD+ <=> Acetyl-CoA + CO2 + NADH + H+ (R00705, EC 1.2.1.18, 1.2.1.27). Catalysed by malonate-semialdehyde dehydrogenase (acetylating) / methylmalonate-semialdehyde dehydrogenase: VITFI_CDS0822.
- 3-Oxopropanoate <=> Acetyl-CoA. 3-Oxopropanoate + CoA + NADP+ <=> Acetyl-CoA + CO2 + NADPH + H+ (R00706, EC 1.2.1.18). Catalysed by malonate-semialdehyde dehydrogenase (acetylating) / methylmalonate-semialdehyde dehydrogenase: VITFI_CDS0822.
- Acetoacetate <=> (R)-3-Hydroxybutanoate. (R)-3-Hydroxybutanoate + NAD+ <=> Acetoacetate + NADH + H+ (R01361, EC 1.1.1.30). Catalysed by 3-hydroxybutyrate dehydrogenase: VITFI_CDS2103.
- 1-Dephospho-KDO2-lipid A <=> 1-PEtN-KDO2-lipid A. Phosphatidylethanolamine + 1-Dephospho-KDO2-lipid A <=> Diacylglycerol + 1-PEtN-KDO2-lipid A (R12202, EC 2.7.8.43). Catalysed by lipid A ethanolaminephosphotransferase: VITFI_CDS1090.
- L-Serine <=> Pyruvate. L-Serine <=> Pyruvate + Ammonia (R00220, EC 4.3.1.17, 4.3.1.19). Catalysed by L-serine dehydratase: VITFI_CDS0957; threonine dehydratase: VITFI_CDS2872.
- 8-Amino-7-(carboxyamino)nonanoate <=> Dethiobiotin. 8-Amino-7-(carboxyamino)nonanoate + ATP <=> Dethiobiotin + ADP + Orthophosphate (R12934, EC 6.3.3.3). Catalysed by dethiobiotin synthetase: VITFI_CDS2946.
- GDP-mannose <=> GDP-4-dehydro-6-deoxy-D-mannose. GDP-mannose <=> GDP-4-dehydro-6-deoxy-D-mannose + H2O (R00888, EC 4.2.1.47). Catalysed by GDPmannose 4,6-dehydratase: VITFI_CDS0680.
- 1D-myo-Inositol 3-phosphate <=> myo-Inositol. 1D-myo-Inositol 3-phosphate + H2O <=> myo-Inositol + Orthophosphate (R01187, EC 3.1.3.25). Catalysed by myo-inositol-1(or 4)-monophosphatase: VITFI_CDS2353.
- (S)-Malate <=> Pyruvate + CO2. (S)-Malate + NADP+ <=> Pyruvate + CO2 + NADPH + H+ (R00216, EC 1.1.1.40). Catalysed by malate dehydrogenase (oxaloacetate-decarboxylating)(NADP+): VITFI_CDS1283, VITFI_CDS1447.
- UDP-alpha-D-galactose <=> UDP-glucose. UDP-glucose <=> UDP-alpha-D-galactose (R00291, EC 5.1.3.2). Catalysed by UDP-glucose 4-epimerase: VITFI_CDS3007.
- 1-Acyl-sn-glycerol 3-phosphate <=> Phosphatidate. Phosphatidate + CoA <=> 1-Acyl-sn-glycerol 3-phosphate + Acyl-CoA (R02241, EC 2.3.1.51). Catalysed by 1-acyl-sn-glycerol-3-phosphate acyltransferase: VITFI_CDS1459, VITFI_CDS3062.
- (S)-1-Pyrroline-5-carboxylate <=> L-Proline. L-Proline + NAD+ <=> (S)-1-Pyrroline-5-carboxylate + NADH + H+ (R01248, EC 1.5.1.2). Catalysed by pyrroline-5-carboxylate reductase: VITFI_CDS0427.
- UDP-N-acetyl-D-galactosamine <=> UDP-N-acetyl-D-galactosaminuronic acid. UDP-N-acetyl-D-galactosamine + 2 NAD+ + H2O <=> UDP-N-acetyl-D-galactosaminuronic acid + 2 NADH + 2 H+ (R06894, EC 1.1.1.-). Catalysed by UDP-N-acetyl-D-glucosamine/UDP-N-acetyl-D-galactosamine dehydrogenase: VITFI_CDS0484.
- Prephenate <=> L-Arogenate. Oxaloacetate + L-Arogenate <=> L-Aspartate + Prephenate (R01731, EC 2.6.1.57). Catalysed by aromatic-amino-acid transaminase: VITFI_CDS1219, VITFI_CDS1932.
- alpha-D-Glucose 6-phosphate <=> D-Glucose 1-phosphate. D-Glucose 1-phosphate <=> alpha-D-Glucose 6-phosphate (R00959, EC 5.4.2.2). Catalysed by phosphoglucomutase: VITFI_CDS3306.
- Toluene <=> Benzyl alcohol. Benzyl alcohol + 2 Oxidized ferredoxin + H2O <=> Toluene + Oxygen + 2 Reduced ferredoxin + 2 H+ (R02550, EC 1.14.13.-). Catalysed by toluene monooxygenase system protein A: VITFI_CDS2830; toluene monooxygenase system protein B: VITFI_CDS2831; toluene monooxygenase system ferredoxin subunit: VITFI_CDS2832; toluene monooxygenase system protein D: VITFI_CDS2833; toluene monooxygenase system protein E: VITFI_CDS2834; toluene monooxygenase electron transfer component: VITFI_CDS2835.
- L-Arogenate <=> L-Phenylalanine. L-Arogenate <=> L-Phenylalanine + H2O + CO2 (R00691, EC 4.2.1.51). Catalysed by chorismate mutase / prephenate dehydratase: VITFI_CDS2411.
- Nitrite <=> Ammonia. Ammonia + 3 NADP+ + 2 H2O <=> Nitrite + 3 NADPH + 3 H+ (R00789, EC 1.7.1.4). Catalysed by nitrite reductase [NAD(P)H] large subunit: VITFI_CDS0998.
- Hexadecanoic acid <=> Palmitoyl-CoA. ATP + Hexadecanoic acid + CoA <=> AMP + Palmitoyl-CoA + Diphosphate (R01280, EC 6.2.1.3). Catalysed by long-chain-fatty-acid---CoA ligase: VITFI_CDS1162, VITFI_CDS1234.
- Ubiquinone + NADH + H+ => Ubiquinol + NAD+. Ubiquinone + NADH + H+ + 4 H+ <=> Ubiquinol + NAD+ + 4 H+ (R11945, EC 7.1.1.2). Catalysed by NADH-quinone oxidoreductase subunit A: VITFI_CDS1951; NADH-quinone oxidoreductase subunit B: VITFI_CDS1952; NADH-quinone oxidoreductase subunit C: VITFI_CDS1953; NADH-quinone oxidoreductase subunit D: VITFI_CDS1954; NADH-quinone oxidoreductase subunit E: VITFI_CDS1955; NADH-quinone oxidoreductase subunit F: VITFI_CDS1956; NADH-quinone oxidoreductase subunit G: VITFI_CDS1957; NADH-quinone oxidoreductase subunit H: VITFI_CDS1958; NADH-quinone oxidoreductase subunit I: VITFI_CDS1959; NADH-quinone oxidoreductase subunit J: VITFI_CDS1960; NADH-quinone oxidoreductase subunit K: VITFI_CDS1961; NADH-quinone oxidoreductase subunit L: VITFI_CDS1962; NADH-quinone oxidoreductase subunit M: VITFI_CDS1963; NADH-quinone oxidoreductase subunit N: VITFI_CDS1964.
- D-Ribose 5-phosphate <=> 5-Phospho-alpha-D-ribose 1-diphosphate. ATP + D-Ribose 5-phosphate <=> AMP + 5-Phospho-alpha-D-ribose 1-diphosphate (R01049, EC 2.7.6.1). Catalysed by ribose-phosphate pyrophosphokinase: VITFI_CDS2678.
- Thiosulfate <=> Sulfate. Thiosulfate + 5 H2O + 8 Ferricytochrome c <=> 2 Sulfate + 8 Ferrocytochrome c + 10 H+ (R10151). Catalysed by L-cysteine S-thiosulfotransferase: VITFI_CDS0981; L-cysteine S-thiosulfotransferase: VITFI_CDS0980; S-sulfosulfanyl-L-cysteine sulfohydrolase: VITFI_CDS0979, VITFI_CDS2148; sulfane dehydrogenase subunit SoxC: VITFI_CDS0985; sulfur-oxidizing protein SoxY: VITFI_CDS0983, VITFI_CDS3015; sulfur-oxidizing protein SoxZ: VITFI_CDS0982; S-disulfanyl-L-cysteine oxidoreductase SoxD: VITFI_CDS0984.
- Hydrogen sulfide <=> Sulfur. Hydrogen sulfide + 2 Ferricytochrome c <=> Sulfur + 2 Ferrocytochrome c + 2 H+ (R09499, EC 1.8.2.3). Catalysed by sulfide dehydrogenase [flavocytochrome c] flavoprotein chain: VITFI_CDS0839, VITFI_CDS1037; cytochrome subunit of sulfide dehydrogenase: VITFI_CDS0840, VITFI_CDS1036.
- 2-Oxoadipate <=> Glutaryl-CoA. 2-Oxoadipate + CoA + NAD+ <=> Glutaryl-CoA + CO2 + NADH + H+ (R01933, EC 1.2.1.-). Catalysed by dihydrolipoyl dehydrogenase: VITFI_CDS2438, VITFI_CDS2741; 2-oxoglutarate dehydrogenase E2 component (dihydrolipoamide succinyltransferase): VITFI_CDS2742.
- Malonyl-[acyl-carrier protein] + Hexadecanoyl-[acp] <=> 3-Oxostearoyl-[acp]. Hexadecanoyl-[acp] + Malonyl-[acyl-carrier protein] <=> 3-Oxostearoyl-[acp] + Acyl-carrier protein + CO2 (R07762, EC 2.3.1.179). Catalysed by 3-oxoacyl-[acyl-carrier-protein] synthase II: VITFI_CDS0448.
- 3-Oxostearoyl-[acp] <=> (3R)-3-Hydroxyoctadecanoyl-[acyl-carrier protein]. 3-Oxostearoyl-[acp] + NADPH + H+ <=> (3R)-3-Hydroxyoctadecanoyl-[acyl-carrier protein] + NADP+ (R07763, EC 1.1.1.100). Catalysed by 3-oxoacyl-[acyl-carrier protein] reductase: VITFI_CDS0446, VITFI_CDS3081.
- (3R)-3-Hydroxyoctadecanoyl-[acyl-carrier protein] <=> (2E)-Octadecenoyl-[acp]. (3R)-3-Hydroxyoctadecanoyl-[acyl-carrier protein] <=> (2E)-Octadecenoyl-[acp] + H2O (R07764, EC 2.3.1.-, 4.2.1.-). Catalysed by 3-hydroxyacyl-[acyl-carrier-protein] dehydratase: VITFI_CDS2286.
- (2E)-Octadecenoyl-[acp] <=> Octadecanoyl-[acyl-carrier protein]. (2E)-Octadecenoyl-[acp] + NADH + H+ <=> Octadecanoyl-[acyl-carrier protein] + NAD+ (R07765, EC 1.3.1.9). Catalysed by enoyl-[acyl-carrier protein] reductase I: VITFI_CDS0892, VITFI_CDS1907.
- Retinol <=> Retinal. Retinol + NAD+ <=> Retinal + NADH + H+ (R02124, EC 1.1.1.1). Catalysed by S-(hydroxymethyl)glutathione dehydrogenase / alcohol dehydrogenase: VITFI_CDS3351.
- CoA <=> Acyl-carrier protein. CoA + Apo-[acyl-carrier protein] <=> Adenosine 3',5'-bisphosphate + Acyl-carrier protein (R01625, EC 2.7.8.7, 2.7.8.-). Catalysed by holo-[acyl-carrier protein] synthase: VITFI_CDS0460; 4'-phosphopantetheinyl transferase: VITFI_CDS1613.
- Acetoacetyl-CoA <=> Acetoacetate. Succinyl-CoA + Acetoacetate <=> Succinate + Acetoacetyl-CoA (R00410, EC 2.8.3.5). Catalysed by 3-oxoacid CoA-transferase subunit A: VITFI_CDS2236; 3-oxoacid CoA-transferase subunit B: VITFI_CDS2235.
- Acetoacetyl-CoA <=> (S)-3-Hydroxybutanoyl-CoA. (S)-3-Hydroxybutanoyl-CoA + NADP+ <=> Acetoacetyl-CoA + NADPH + H+ (R01976, EC 1.1.1.157). Catalysed by 3-hydroxybutyryl-CoA dehydrogenase: VITFI_CDS1587, VITFI_CDS2577, VITFI_CDS3426.
- (R)-3-Hydroxybutanoyl-CoA <=> Poly-beta-hydroxybutyrate. n (R)-3-Hydroxybutanoyl-CoA <=> Poly-beta-hydroxybutyrate + n CoA (R04254, EC 2.3.1.304). Catalysed by poly[(R)-3-hydroxyalkanoate] polymerase subunit PhaC: VITFI_CDS2051.
- Poly-beta-hydroxybutyrate <=> (R)-3-((R)-3-Hydroxybutanoyloxy)butanoate. Poly-beta-hydroxybutyrate + H2O <=> Poly[(R)-3-hydroxybutanoate]x + (R)-3-((R)-3-Hydroxybutanoyloxy)butanoate (R05118, EC 3.1.1.75). Catalysed by poly(3-hydroxybutyrate) depolymerase: VITFI_CDS1930.
- 3-Oxopropanoate <=> beta-Alanine. L-Alanine + 3-Oxopropanoate <=> Pyruvate + beta-Alanine (R00907, EC 2.6.1.18). Catalysed by beta-alanine--pyruvate transaminase: VITFI_CDS1706.
